Gut microbiome atlas model msp_0405: Pentose and glucuronate interconversions
Organism: Ruminococcus sp. CAG:403 (metagenomic species pangenome msp_0405)
9 reactions.
The model file names no subsystems; reactions are grouped by the subsystem or pathway that their identifiers have in BiGG, VMH, KEGG or MetaCyc, so a group may be only a fragment of its pathway.

1. UDPglucose:NAD+ oxidoreductase, EC 1.1.1.22
   H2O + 2 NAD + UDP-glucose → 2 NADH + 3 H+ + UDPglucuronate  (cytosol)

2. D-xylose:NADP+ 1-oxidoreductase, EC 1.1.1.179
   NADP + Xylose ⇌ NADPH + H+ + D-Xylonolactone  (cytosol)

3. D-Xylose ketol-isomerase, EC 5.3.1.5
   Xylose ⇌ D-Lyxulose  (cytosol)

4. ATP:D-xylulose 5-phosphotransferase, EC 2.7.1.17
   ATP + D-Lyxulose → ADP + D-Xylulose5-phosphate  (cytosol)

5. D-arabinitol:NADP+ oxidoreductase, EC 1.1.1.287
   NADPH + H+ + D-Lyxulose → NADP + D-Lyxitol  (cytosol)

6. D-arabinitol:NADP+ oxidoreductase, EC 1.1.1.287
   NADP + D-Lyxitol ⇌ NADPH + H+ + D-Ribulose  (cytosol)

7. D-Altronate hydro-lyase, EC 4.2.1.7
   D-Altronate → H2O + 2-keto-3-deoxygluconate  (cytosol)

8. 2-Dehydro-3-deoxy-D-gluconate:NAD+ 5-oxidoreductase, EC 1.1.1.125, 1.1.1.127
   NADH + H+ + 2,5-Diketo-3-deoxy-D-gluconate → NAD + 2-keto-3-deoxygluconate  (cytosol)

9. CTP:D-ribitol-5-phosphate cytidylyltransferase, EC 2.7.7.40
   CTP + Ribitol 5-phosphate ⇌ PPi + CDP-ribitol  (cytosol)